Carbon fixation in photosynthetic organisms in Apple proliferation phytoplasma
Subsystem of Path2Models BMID000000140340, a genome-scale metabolic model of Apple proliferation phytoplasma. It holds 10 reactions and 7 genes.
The model assigns no subsystems; reactions are grouped by the KEGG pathway of their KEGG reaction, so a group may be only a fragment of its pathway. Arrows are two-way because the pipeline did not curate directions.

1. D-fructose-1,6-bisphosphate D-glyceraldehyde-3-phosphate-lyase (glycerone-phosphate-forming), EC 4.1.2.13
   D-fructofuranose 1,6-bisphosphate(4-) <=> D-glyceraldehyde 3-phosphate + glycerone phosphate  (intracellular)
   Genes: ATP_00109 or MetaCyc_GC0T_110_MONOMER

2. D-glyceraldehyde-3-phosphate aldose-ketose-isomerase, EC 5.3.1.1
   glycerone phosphate <=> D-glyceraldehyde 3-phosphate  (intracellular)
   Genes: ATP_00166 or MetaCyc_GC0T_168_MONOMER

3. D-glyceraldehyde-3-phosphate:NAD+ oxidoreductase (phosphorylating), EC 1.2.1.12, 1.2.1.13, 1.2.1.59
   H(+) + NADH(2-) + 3-phosphonato-D-glyceroyl phosphate(4-) <=> D-glyceraldehyde 3-phosphate + NAD(+) + phosphate  (intracellular)

4. (S)-malate:NAD+ oxidoreductase (decarboxylating), EC 1.1.1.38, 1.1.1.39, 1.1.1.40, 4.1.1.3
   NAD(+) + (S)-malate <=> NADH(2-) + CO(2) + pyruvate  (intracellular)
   Genes: ATP_00450 or MetaCyc_GC0T_489_MONOMER

5. (S)-Malate:NADP+ oxidoreductase(oxaloacetate-decarboxylating), EC 1.1.1.38, 1.1.1.39, 1.1.1.40, 4.1.1.3
   CO(2) + pyruvate + NADPH <=> NADP(+) + (S)-malate  (intracellular)
   Genes: MetaCyc_GC0T_489_MONOMER

6. (S)-malate:NAD+ oxidoreductase, EC 1.1.1.299, 1.1.1.37, 1.1.1.38
   H(+) + NADH(2-) + oxaloacetate <=> NAD(+) + (S)-malate  (intracellular)

7. ATP:oxaloacetate carboxy-lyase (transphosphorylating;phosphoenolpyruvate-forming), EC 4.1.1.49
   CO(2) + ADP + phosphoenolpyruvate <=> ATP + oxaloacetate  (intracellular)

8. Sedoheptulose 1,7-bisphosphate D-glyceraldehyde-3-phosphate-lyase, EC 4.1.2.-, 4.1.2.13
   D-erythrose 4-phosphate(2-) + glycerone phosphate <=> sedoheptulose 1,7-bisphosphate(4-)  (intracellular)
   Genes: ATP_00109

9. D-Fructose-1,6-bisphosphate 1-phosphohydrolase, EC 3.1.3.11
   H2O + D-fructofuranose 1,6-bisphosphate(4-) <=> beta-D-fructofuranose 6-phosphate(2-) + phosphate  (intracellular)
   Genes: ATP_00105

10. ATP:3-phospho-D-glycerate 1-phosphotransferase, EC 2.7.2.3
   3-phosphonato-D-glyceroyl phosphate(4-) + ADP <=> 3-phospho-D-glycerate + ATP  (intracellular)
   Genes: MetaCyc_GC0T_168_MONOMER

Genes: ATP_00109, MetaCyc_GC0T_110_MONOMER, ATP_00166, MetaCyc_GC0T_168_MONOMER, ATP_00450, MetaCyc_GC0T_489_MONOMER, ATP_00105